Path2Models BMID000000140686: Ubiquinone and other terpenoid-quinone biosynthesis
Organism: Arcobacter sp. L
9 reactions and 6 genes.
The model assigns no subsystems; reactions are grouped by the KEGG pathway of their KEGG reaction, so a group may be only a fragment of its pathway. Arrows are two-way because the pipeline did not curate directions.

- H(+) + 4-Hydroxy-3-polyprenylbenzoate <-> CO(2) + 2-Polyprenylphenol in the intracellular. 4-hydroxy-3-polyprenylbenzoate carboxy-lyase (EC 4.1.1.-), encoded by ABLL_0460 or ABLL_1221. KEGG R04985.
- H(+) + 4-hydroxy-3-octaprenylbenzoate <-> CO(2) + 2-octaprenylphenol in the intracellular. 3-octaprenyl-4-hydroxybenzoate carboxy-lyase (EC 4.1.1.-), encoded by ABLL_0460 or ABLL_1221. KEGG R04986.
- H(+) + Phylloquinone + S-adenosyl-L-homocysteine <-> S-adenosyl-L-methionine + demethylphylloquinone in the intracellular. R06859 (EC 2.1.1.163), encoded by ABLL_0566. KEGG R06859.
- H(+) + S-adenosyl-L-homocysteine + Menaquinone <-> S-adenosyl-L-methionine + 2-Demethylmenaquinone in the intracellular. S-adenosyl-L-methione:demethylmenaquinone methyltransferase (EC 2.1.1.163), encoded by ABLL_0566. KEGG R04993.
- S-adenosyl-L-homocysteine + 2-Polyprenyl-3-methyl-6-methoxy-1,4-benzoquinone <-> S-adenosyl-L-methionine + 2-Polyprenyl-6-methoxy-1,4-benzoquinone in the intracellular. R08774 (EC 2.1.1.201), encoded by ABLL_0566. KEGG R08774.
- H(+) + S-adenosyl-L-homocysteine + 2-Octaprenyl-3-methyl-6-methoxy-1,4-benzoquinone <-> S-adenosyl-L-methionine + 6-methoxy-2-octaprenyl-1,4-benzoquinone in the intracellular. methyltransferase (EC 2.1.1.163, 2.1.1.201), encoded by ABLL_0566. KEGG R04990.
- 2-oxoglutarate + L-tyrosine zwitterion <-> 3-(4-hydroxyphenyl)pyruvate + L-glutamate in the intracellular. L-tyrosine:2-oxoglutarate aminotransferase (EC 2.6.1.1, 2.6.1.5, 2.6.1.57, 2.6.1.9), encoded by ABLL_1145 or ABLL_2603. KEGG R00734.
- H(+) + diphosphate(3-) + 4-Hydroxy-3-polyprenylbenzoate <-> 4-hydroxybenzoate + all-trans-Polyprenyl diphosphate in the intracellular. Polyisopentenylpyrolinate:4-hydroxybenzoate nonaprenyltransferase (EC 2.5.1.-, 2.5.1.39), encoded by ABLL_0171. KEGG R05000.
- 4-hydroxybenzoate + all-trans-Octaprenyl diphosphate <-> diphosphate(3-) + 4-hydroxy-3-octaprenylbenzoate in the intracellular. all-trans-octaprenyl-diphosphate:4-hydroxybenzoate 3-octaprenyltransferase (EC 2.5.1.-, 2.5.1.39), encoded by ABLL_0171. KEGG R05615.

Genes: ABLL_0460, ABLL_1221, ABLL_0171, ABLL_0566, ABLL_1145, ABLL_2603